Phenylalanine, tyrosine and tryptophan biosynthesis in Nocardia brasiliensis ATCC 700358
Subsystem of KBase model GCF_000250675.2, a genome-scale metabolic model of Nocardia brasiliensis ATCC 700358. It holds 19 reactions and 21 genes.
The model file names no subsystems; reactions are grouped by the subsystem or pathway that their identifiers have in BiGG, VMH, KEGG or MetaCyc, so a group may be only a fragment of its pathway.

1. L-arogenate:NADP+ oxidoreductase (rxn00526_c0), EC 1.3.1.78, 1.3.1.79
   NADP + Pretyrosine => NADPH + CO2 + L-Tyrosine  (cytosol)
   Genes: O3I_RS01075
   KEGG R00733

2. Shikimate:NADP+ 3-oxidoreductase (rxn01740_c0), EC 1.1.1.25, 1.1.1.282
   NADP + Shikimate <=> NADPH + H+ + 3-Dehydroshikimate  (cytosol)
   Genes: O3I_RS28595
   KEGG R02413

3. L-arogenate:2-oxoglutarate aminotransferase (rxn01270_c0), EC 2.6.1.57, 2.6.1.78
   Oxaloacetate + Pretyrosine <=> L-Aspartate + Prephenate  (cytosol)
   Genes: O3I_RS17355 or O3I_RS00990
   KEGG R01731

4. prephenate hydro-lyase (decarboxylating; phenylpyruvate-forming) (rxn01000_c0), EC 4.2.1.51, 4.2.1.91
   H+ + Prephenate => H2O + CO2 + Phenylpyruvate  (cytosol)
   Genes: O3I_RS00465 or O3I_RS28040
   KEGG R01373

5. Phosphoenolpyruvate:D-erythrose-4-phosphate C-(1-carboxyvinyl)transferase (phosphate hydrolysing, 2-carboxy-2-oxoethyl-forming) (rxn01332_c0), EC 2.5.1.54, 4.1.2.15
   H2O + Phosphoenolpyruvate + D-Erythrose4-phosphate => Phosphate + DAHP  (cytosol)
   Genes: O3I_RS33380 and O3I_RS11695 and O3I_RS03565 and O3I_RS08000
   KEGG R01826

6. 2-Dehydro-3-deoxy-D-arabino-heptonate 7-phosphate phosphate-lyase (cyclyzing) (rxn02212_c0), EC 4.2.3.4
   DAHP => Phosphate + 5-Dehydroquinate  (cytosol)
   Genes: O3I_RS28550
   KEGG R03083

7. 3-Dehydroquinate hydro-lyase (rxn02213_c0), EC 4.2.1.10
   5-Dehydroquinate => H2O + 3-Dehydroshikimate  (cytosol)
   Genes: O3I_RS41005
   KEGG R03084

8. L-arogenate:NAD+ oxidoreductase (rxn00525_c0), EC 1.3.1.43, 1.3.1.79
   NAD + Pretyrosine => NADH + CO2 + L-Tyrosine  (cytosol)
   Genes: O3I_RS01075
   KEGG R00732

9. ATP:shikimate 3-phosphotransferase (rxn01739_c0), EC 2.7.1.71
   ATP + Shikimate => ADP + H+ + 3-phosphoshikimate  (cytosol)
   KEGG R02412

10. Phosphoenolpyruvate:3-phosphoshikimate 5-O-(1-carboxyvinyl)-transferase (rxn02476_c0), EC 2.5.1.19
   Phosphoenolpyruvate + 3-phosphoshikimate <=> Phosphate + 5-O--1-Carboxyvinyl-3-phosphoshikimate  (cytosol)
   Genes: O3I_RS35130
   KEGG R03460

11. 5-O-(1-Carboxyvinyl)-3-phosphoshikimate phosphate-lyase (chorismate-forming) (rxn01255_c0), EC 4.2.3.5
   5-O--1-Carboxyvinyl-3-phosphoshikimate => Phosphate + Chorismate  (cytosol)
   Genes: O3I_RS28540
   KEGG R01714

12. Chorismate pyruvate-lyase (amino-accepting) (rxn00727_c0), EC 4.1.3.27
   L-Glutamine + Chorismate => Pyruvate + L-Glutamate + H+ + Anthranilate  (cytosol)
   Genes: O3I_RS12570 and O3I_RS36910 and O3I_RS00115
   KEGG R00986

13. N-(5-Phospho-D-ribosyl)anthranilate:pyrophosphate phosphoribosyl-transferase (rxn00791_c0), EC 2.4.2.18
   Anthranilate + PRPP => PPi + H+ + N-5-phosphoribosyl-anthranilate  (cytosol)
   Genes: O3I_RS11660
   KEGG R01073

14. N-(5-Phospho-beta-D-ribosyl)anthranilate ketol-isomerase (rxn02508_c0), EC 5.3.1.24
   N-5-phosphoribosyl-anthranilate => 1-(2-carboxyphenylamino)-1-deoxyribulose 5-phosphate  (cytosol)
   KEGG R03509

15. 1-(2-Carboxyphenylamino)-1-deoxy-D-ribulose-5-phosphate carboxy-lyase(cyclizing) (rxn02507_c0), EC 4.1.1.48
   H+ + 1-(2-carboxyphenylamino)-1-deoxyribulose 5-phosphate => H2O + CO2 + Indoleglycerol phosphate  (cytosol)
   Genes: O3I_RS12580
   KEGG R03508

16. (1S,2R)-1-C-(indol-3-yl)glycerol 3-phosphate D-glyceraldehyde-3-phosphate-lyase (rxn01682_c0), EC 4.1.2.8, 4.2.1.20
   Indoleglycerol phosphate <=> Glyceraldehyde3-phosphate + indol  (cytosol)
   Genes: O3I_RS12590 and O3I_RS12585
   KEGG R02340

17. L-serine hydro-lyase (adding indole; L-tryptophan-forming) (rxn00474_c0), EC 4.2.1.122, 4.2.1.20
   L-Serine + indol => H2O + L-Tryptophan  (cytosol)
   Genes: O3I_RS12590 and O3I_RS12585
   KEGG R00674

18. chorismate pyruvate-lyase (amino-accepting; anthranilate-forming) (rxn00726_c0), EC 4.1.3.27
   NH3 + Chorismate => H2O + Pyruvate + H+ + Anthranilate  (cytosol)
   Genes: O3I_RS12570 and O3I_RS36910 and O3I_RS00115
   KEGG R00985

19. Chorismate pyruvatemutase (rxn01256_c0), EC 5.4.99.5
   Chorismate => Prephenate  (cytosol)
   KEGG R01715